One subsystem of 1261066.4 (emmamglass/bacterialvaginosis_interactions), a genome-scale metabolic model of Gardnerella vaginalis JCP8108: 7 reactions and 5 genes.
The model file names no subsystems; reactions are grouped by the subsystem or pathway that their identifiers have in BiGG, VMH, KEGG or MetaCyc, so a group may be only a fragment of its pathway.
Gene identifiers with a prefix, such as gvg:HMPREF0421_20209, appear to be sequence matches in KEGG and can belong to other species.

1. Hydroxymethylpyrimidine Kinase (Phosphorylating), EC 2.7.1.49
   Toxopyrimidine + ATP ⇌ ADP + H+ + 4-Amino-5-phosphomethyl-2-methylpyrimidine  (cytosol)
   Genes: gvg:HMPREF0421_20209

2. Hydroxymethylpyrimidine Phosphokinase, EC 2.7.4.7
   4-Amino-5-phosphomethyl-2-methylpyrimidine + ATP ⇌ 4-Amino-2-methyl-5-diphosphomethylpyrimidine + ADP  (cytosol)
   Genes: gvg:HMPREF0421_20209

3. glycine oxidase, EC 1.4.3.19
   Glycine → Iminoglycine + 2 H+  (cytosol)
   Genes: gva:HMPREF0424_1286

4. Hydroxyethylthiazole Kinase, EC 2.7.1.50
   4-Methyl-5--2-hydroxyethyl-thiazole + ATP ⇌ 4-Methyl-5--2-phosphoethyl-thiazole + ADP + H+  (cytosol)
   Genes: gvh:HMPREF9231_0999

5. Thiamine Pyrophosphokinase, EC 2.7.6.2
   Thiamin + ATP ⇌ TPP + AMP + H+  (cytosol)
   Genes: gvg:HMPREF0421_21167

6. Thiamin Diphosphate Phosphohydrolase, EC 3.6.1.15
   H2O + TPP ⇌ Phosphate + H+ + Thiamine phosphate  (cytosol)
   Genes: psuu:Psuf_007680

7. Rxnqt-4191.D, EC 3.1.3.-, 3.1.3.100, 3.1.3.2
   Thiamine phosphate + H2O → Phosphate + H+ + Thiamin  (cytosol)
   Genes: psuu:Psuf_007680

Genes: gvg:HMPREF0421_20209, gvg:HMPREF0421_21167, gva:HMPREF0424_1286, gvh:HMPREF9231_0999, psuu:Psuf_007680

Subsystem: Thiamine metabolism